agita_genomic (mishakula-group/Dechloromonas_agitata_GSM): fatty acid beta-oxidation II (peroxisome)
Organism: an organism or community that the file does not name
64 reactions and 4 genes.

1. 3-Hydroxypropionyl-CoA hydro-lyase, EC 4.2.1.17
   3-Hydroxypropanoyl-CoA-c0 ⇌ H2O-c0 + Acrylyl-CoA-c0  (cytosol)
   Genes: NZ_KI912532_1_2270378_2272243

2. 3-Hydroxyisopentyl-CoA hydro-lyase, EC 4.2.1.17
   3-Hydroxyisovaleryl-CoA-c0 ⇌ H2O-c0 + H+-c0 + Dimethylacryloyl-CoA-c0  (cytosol)
   Genes: NZ_KI912532_1_2270378_2272243

3. 3-methylcrotonyl-CoA:acetyl-CoA C-acyltransferase, EC 2.3.1.16
   CoA-c0 + 5-Methyl-3-oxo-4-hexenoyl-CoA ⇌ H+-c0 + Acetyl-CoA-c0 + Dimethylacryloyl-CoA-c0  (cytosol)
   Genes: NZ_KI912532_1_2268105_2269373

4. acetyl-CoA:propanoyl-CoA 2-C-acetyltransferase, EC 2.3.1.16
   Acetyl-CoA-c0 + Propionyl-CoA-c0 ⇌ CoA-c0 + 2-Methylacetoacetyl-CoA-c0  (cytosol)
   Genes: NZ_KI912532_1_2268105_2269373

5. Succinyl-CoA:acetyl-CoA C-acyltransferase, EC 2.3.1.16
   CoA-c0 + 3-Oxoadipyl-CoA-c0 → Acetyl-CoA-c0 + Succinyl-CoA-c0  (cytosol)
   Genes: NZ_KI912532_1_2268105_2269373

6. butanoyl-CoA:acetyl-CoA C-butanoyltransferase, EC 2.3.1.16
   Acetyl-CoA-c0 + Butyryl-CoA-c0 ⇌ CoA-c0 + 3-Oxohexanoyl-CoA-c0  (cytosol)
   Genes: NZ_KI912532_1_2268105_2269373

7. (S)-hydroxyhexanoyl-CoA:NAD+ oxidoreductase, EC 1.1.1.35
   NAD-c0 + (S)-Hydroxyhexanoyl-CoA-c0 ⇌ H+-c0 + NADH-c0 + 3-Oxohexanoyl-CoA-c0  (cytosol)
   Genes: NZ_KI912532_1_2270363_2272231

8. (S)-3-Hydroxyhexadecanoyl-CoA:NAD+ oxidoreductase, EC 1.1.1.35
   NAD-c0 + (S)-3-Hydroxyhexadecanoyl-CoA-c0 ⇌ H+-c0 + NADH-c0 + 3-Oxopalmitoyl-CoA-c0  (cytosol)
   Genes: NZ_KI912532_1_2270363_2272231

9. myristoyl-CoA:acetylCoA C-myristoyltransferase, EC 2.3.1.16
   Acetyl-CoA-c0 + Myristoyl-CoA-c0 ⇌ CoA-c0 + 3-Oxopalmitoyl-CoA-c0  (cytosol)
   Genes: NZ_KI912532_1_2268105_2269373

10. Octanoyl-CoA:acetyl-CoA C-acyltransferase, EC 2.3.1.16
   Acetyl-CoA-c0 + Octanoyl-CoA-c0 ⇌ CoA-c0 + 3-Oxodecanoyl-CoA-c0  (cytosol)
   Genes: NZ_KI912532_1_2268105_2269373

11. (S)-hydroxydecanoyl-CoA:NAD+ oxidoreductase, EC 1.1.1.35
   NAD-c0 + (S)-Hydroxydecanoyl-CoA-c0 ⇌ H+-c0 + NADH-c0 + 3-Oxodecanoyl-CoA-c0  (cytosol)
   Genes: NZ_KI912532_1_2270363_2272231

12. (S)-3-hydroxydodecanoyl-CoA:NAD+ oxidoreductase, EC 1.1.1.35
   NAD-c0 + (S)-3-Hydroxydodecanoyl-CoA-c0 ⇌ H+-c0 + NADH-c0 + 3-Oxododecanoyl-CoA-c0  (cytosol)
   Genes: NZ_KI912532_1_2270363_2272231

13. Decanoyl-CoA:acetyl-CoA C-acyltransferase, EC 2.3.1.16
   Acetyl-CoA-c0 + Decanoyl-CoA-c0 ⇌ CoA-c0 + 3-Oxododecanoyl-CoA-c0  (cytosol)
   Genes: NZ_KI912532_1_2268105_2269373

14. Hexanoyl-CoA:acetyl-CoA C-acyltransferase, EC 2.3.1.16
   Acetyl-CoA-c0 + Hexanoyl-CoA ⇌ CoA-c0 + 3-Oxooctanoyl-CoA-c0  (cytosol)
   Genes: NZ_KI912532_1_2268105_2269373

15. (S)-hydroxyoctanoyl-CoA:NAD+ oxidoreductase, EC 1.1.1.35
   NAD-c0 + (S)-Hydroxyoctanoyl-CoA-c0 ⇌ H+-c0 + NADH-c0 + 3-Oxooctanoyl-CoA-c0  (cytosol)
   Genes: NZ_KI912532_1_2270363_2272231

16. 3alpha,7alpha,24-trihydroxy-5beta-cholestanoyl-CoA:NAD+ oxidoreductase, EC 1.1.1.35
   NAD-c0 + 3alpha,7alpha,24-Trihydroxy-5beta-cholestanoyl-CoA ⇌ H+-c0 + NADH-c0 + 3alpha,7alpha-Dihydroxy-5beta-24-oxocholestanoyl-CoA  (cytosol)
   Genes: NZ_KI912532_1_2270363_2272231

17. 3alpha,7alpha,12alpha,24-tetrahydroxy-5beta-cholestanoyl-CoA:NAD+ oxidoreductase, EC 1.1.1.35
   NAD-c0 + 3alpha,7alpha,12alpha,24-Tetrahydroxy-5beta-cholestanoyl-CoA-c0 ⇌ H+-c0 + NADH-c0 + 3alpha,7alpha,12alpha-Trihydroxy-5beta-24-oxocholestanoyl-CoA  (cytosol)
   Genes: NZ_KI912532_1_2270363_2272231

18. 3alpha,7alpha,12alpha,24-tetrahydroxy-5beta-cholestanoyl-CoA:NAD+ oxidoreductase, EC 1.1.1.35
   NAD-c0 + (24R,25R)-3alpha,7alpha,12alpha,24-Tetrahydroxy-5beta-cholestan-26- oyl-CoA ⇌ H+-c0 + NADH-c0 + 3alpha,7alpha,12alpha-Trihydroxy-5beta-24-oxocholestanoyl-CoA  (cytosol)
   Genes: NZ_KI912532_1_2270363_2272231

19. rxn03796, EC 2.3.1.16
   CoA-c0 + Benzoyl acetyl-CoA ⇌ H+-c0 + Acetyl-CoA-c0 + Benzoyl-CoA-c0  (cytosol)
   Genes: NZ_KI912532_1_2268105_2269373

20. Acyl-CoA:acetyl-CoA C-acyltransferase, EC 2.3.1.16
   Acetyl-CoA-c0 + Acyl-CoA-c0 ⇌ CoA-c0 + 3-Oxoacyl-CoA-c0  (cytosol)
   Genes: NZ_KI912532_1_2268105_2269373

21. (3S)-3-Hydroxyacyl-CoA:NAD+ oxidoreductase, EC 1.1.1.35
   NAD-c0 + (S)-3-Hydroxyacyl-CoA-c0 ⇌ H+-c0 + NADH-c0 + 3-Oxoacyl-CoA-c0  (cytosol)
   Genes: NZ_KI912532_1_2270363_2272231

22. (3S)-3-Hydroxyacyl-CoA:NAD+ oxidoreductase, EC 1.1.1.35
   NAD-c0 + (Hydroxymethylphenyl)succinyl-CoA-c0 ⇌ H+-c0 + NADH-c0 + Benzoylsuccinyl-CoA  (cytosol)
   Genes: NZ_KI912532_1_2270363_2272231

23. (S)-3-hydroxyacyl-CoA:NAD+ oxidoreductase, EC 1.1.1.35
   H+-c0 + NADH-c0 + 3-Oxoadipyl-CoA-c0 → NAD-c0 + (3S)-3-Hydroxyadipyl-CoA-c0  (cytosol)
   Genes: NZ_KI912532_1_2270363_2272231

24. (3S)-3-hydroxyacyl-CoA hydro-lyase, EC 4.2.1.17
   H2O-c0 + 5-Carboxy-2-pentenoyl-CoA ⇌ H+-c0 + (3S)-3-Hydroxyadipyl-CoA-c0  (cytosol)
   Genes: NZ_KI912532_1_2270378_2272243

25. (S)-3-Hydroxytetradecanoyl-CoA:NAD+ oxidoreductase, EC 1.1.1.35
   H+-c0 + NADH-c0 + 3-Oxotetradecanoyl-CoA-c0 → NAD-c0 + (S)-3-Hydroxytetradecanoyl-CoA-c0  (cytosol)
   Genes: NZ_KI912532_1_2270363_2272231

26. (S)-3-Hydroxytetradecanoyl-CoA hydro-lyase, EC 4.2.1.17
   (S)-3-Hydroxytetradecanoyl-CoA-c0 ⇌ H2O-c0 + (2E)-Tetradecenoyl-CoA-c0  (cytosol)
   Genes: NZ_KI912532_1_2270378_2272243

27. (S)-3-Hydroxydodecanoyl-CoA hydro-lyase, EC 4.2.1.17
   (S)-3-Hydroxydodecanoyl-CoA-c0 ⇌ H2O-c0 + (2E)-Dodecenoyl-CoA-c0  (cytosol)
   Genes: NZ_KI912532_1_2270378_2272243

28. (2S,3S)-3-Hydroxy-2-methylbutanoyl-CoA hydro-liase, EC 4.2.1.17
   2-methyl-3-hydroxy-butyryl-CoA-c0 ⇌ H2O-c0 + Tiglyl-CoA-c0  (cytosol)
   Genes: NZ_KI912532_1_2270378_2272243

29. Enoyl-CoA-hydratase-1, EC 4.2.1.17
   H2O-c0 + H+-c0 + Tiglyl-CoA-c0 ⇌ 3-Hydroxy-2-methyl-butyryl-CoA  (cytosol)
   Genes: NZ_KI912532_1_2270378_2272243

30. (S)-3-Hydroxyisobutyryl-CoA hydro-lyase, EC 4.2.1.17
   H2O-c0 + Methacrylyl-CoA-c0 ⇌ (S)-3-Hydroxyisobutyryl-CoA-c0  (cytosol)
   Genes: NZ_KI912532_1_2270378_2272243

31. (S)-3-Hydroxyhexadecanoyl-CoA hydro-lyase, EC 4.2.1.17
   (S)-3-Hydroxyhexadecanoyl-CoA-c0 ⇌ H2O-c0 + (2E)-Hexadecenoyl-CoA-c0  (cytosol)
   Genes: NZ_KI912532_1_2270378_2272243

32. (S)-Hydroxydecanoyl-CoA hydro-lyase, EC 4.2.1.17
   (S)-Hydroxydecanoyl-CoA-c0 ⇌ H2O-c0 + (2E)-Decenoyl-CoA-c0  (cytosol)
   Genes: NZ_KI912532_1_2270378_2272243

33. (S)-Hydroxyoctanoyl-CoA hydro-lyase, EC 4.2.1.17
   (S)-Hydroxyoctanoyl-CoA-c0 ⇌ H2O-c0 + (2E)-Octenoyl-CoA-c0  (cytosol)
   Genes: NZ_KI912532_1_2270378_2272243

34. (S)-Hydroxyhexanoyl-CoA hydro-lyase, EC 4.2.1.17
   (S)-Hydroxyhexanoyl-CoA-c0 ⇌ H2O-c0 + (2E)-Hexenoyl-CoA-c0  (cytosol)
   Genes: NZ_KI912532_1_2270378_2272243

35. cis-2-Methyl-5-isopropylhexa-2,5-dienoyl-CoA hydro-lyase, EC 4.2.1.17
   H2O-c0 + cis-2-Methyl-5-isopropylhexa-2,5-dienoyl-CoA ⇌ 3-Hydroxy-2,6-dimethyl-5-methylene-heptanoyl-CoA  (cytosol)
   Genes: NZ_KI912532_1_2270378_2272243

36. trans-2-Methyl-5-isopropylhexa-2,5-dienoyl-CoA hydro-lyase, EC 4.2.1.17
   H2O-c0 + trans-2-Methyl-5-isopropylhexa-2,5-dienoyl-CoA ⇌ 3-Hydroxy-2,6-dimethyl-5-methylene-heptanoyl-CoA  (cytosol)
   Genes: NZ_KI912532_1_2270378_2272243

37. (3S)-3-Hydroxyacyl-CoA hydro-lyase, EC 4.2.1.17
   (S)-3-Hydroxyacyl-CoA-c0 ⇌ H2O-c0 + trans-2-Enoyl-CoA  (cytosol)
   Genes: NZ_KI912532_1_2270378_2272243

38. (3R)-3-Hydroxyacyl-CoA hydro-lyase, EC 4.2.1.17
   (R)-3-Hydroxyacyl-CoA ⇌ H2O-c0 + cis-2,3-Dehydroacyl-CoA  (cytosol)
   Genes: NZ_KI912532_1_2270378_2272243

39. rxn07679, EC 4.2.1.17
   3-Hydroxy-OPC8-CoA ⇌ H2O-c0 + trans-2-Enoyl-OPC8-CoA  (cytosol)
   Genes: NZ_KI912532_1_2270378_2272243

40. rxn07683, EC 4.2.1.17
   3-Hydroxy-OPC6-CoA ⇌ H2O-c0 + trans-2-Enoyl-OPC6-CoA  (cytosol)
   Genes: NZ_KI912532_1_2270378_2272243

41. rxn07687, EC 4.2.1.17
   3-Hydroxy-OPC4-CoA ⇌ H2O-c0 + trans-2-Enoyl-OPC4-CoA  (cytosol)
   Genes: NZ_KI912532_1_2270378_2272243

42. 3-hydroxy-5-methylhex-4-enoyl-CoA hydro-lyase, EC 4.2.1.17
   H2O-c0 + (2E)-5-Methylhexa-2,4-dienoyl-CoA ⇌ 3-Hydroxy-5-methylhex-4-enoyl-CoA  (cytosol)
   Genes: NZ_KI912532_1_2270378_2272243

43. 3-hydroxy-5-methylhex-4-enoyl-CoA:NAD+ oxidoreductase, EC 1.1.1.35
   NAD-c0 + 3-Hydroxy-5-methylhex-4-enoyl-CoA ⇌ H+-c0 + NADH-c0 + 5-Methyl-3-oxo-4-hexenoyl-CoA  (cytosol)
   Genes: NZ_KI912532_1_2270363_2272231

44. rxn07680, EC 1.1.1.35
   NAD-c0 + 3-Hydroxy-OPC8-CoA ⇌ H+-c0 + NADH-c0 + 3-Oxo-OPC8-CoA  (cytosol)
   Genes: NZ_KI912532_1_2270363_2272231

45. rxn07681, EC 2.3.1.16
   Acetyl-CoA-c0 + OPC6-CoA ⇌ CoA-c0 + 3-Oxo-OPC8-CoA  (cytosol)
   Genes: NZ_KI912532_1_2268105_2269373

46. Lauroyl-CoA:acetyl-CoA C-acyltransferase, EC 2.3.1.16
   Acetyl-CoA-c0 + Lauroyl-CoA-c0 ⇌ CoA-c0 + 3-Oxotetradecanoyl-CoA-c0  (cytosol)
   Genes: NZ_KI912532_1_2268105_2269373

47. rxn07685, EC 2.3.1.16
   Acetyl-CoA-c0 + OPC4-CoA ⇌ CoA-c0 + 3-Oxo-OPC6-CoA  (cytosol)
   Genes: NZ_KI912532_1_2268105_2269373

48. rxn07689, EC 2.3.1.16
   Acetyl-CoA-c0 + (+)-7-Isojasmonic acid CoA ⇌ CoA-c0 + 3-Oxo-OPC4-CoA  (cytosol)
   Genes: NZ_KI912532_1_2268105_2269373

49. rxn07727, EC 2.3.1.16
   Acetyl-CoA-c0 + (4Z,7Z,10Z,13Z,16Z,19Z)-Docosahexaenoyl-CoA ⇌ CoA-c0 + (6Z,9Z,12Z,15Z,18Z,21Z)-3-Oxotetracosahexa-6,9,12,15,18,21-enoyl-CoA  (cytosol)
   Genes: NZ_KI912532_1_2268105_2269373

50. rxn07743, EC 2.3.1.16
   Acetyl-CoA-c0 + (4Z,7Z,10Z,13Z,16Z)-Docosapentaenoyl-CoA ⇌ CoA-c0 + (6Z,9Z,12Z,15Z,18Z)-3-Oxotetracosapenta-6,9,12,15,18-enoyl-CoA  (cytosol)
   Genes: NZ_KI912532_1_2268105_2269373

51. 7-methyl-3-oxo-6-octenoyl-CoA:acetyl-CoA C-acyltransferase, EC 2.3.1.16
   CoA-c0 + 7-Methyl-3-oxo-6-octenoyl-CoA ⇌ Acetyl-CoA-c0 + 5-Methylhex-4-enoyl-CoA  (cytosol)
   Genes: NZ_KI912532_1_2268105_2269373

52. 3-ketoacyl-CoA thiolase, EC 2.3.1.16
   CoA-c0 + 3-Oxostearoyl-CoA-c0 → H+-c0 + Acetyl-CoA-c0 + Palmitoyl-CoA-c0  (cytosol)
   Genes: NZ_KI912532_1_2268105_2269373

53. rxn07684, EC 1.1.1.35
   NAD-c0 + 3-Hydroxy-OPC6-CoA ⇌ H+-c0 + NADH-c0 + 3-Oxo-OPC6-CoA  (cytosol)
   Genes: NZ_KI912532_1_2270363_2272231

54. rxn07688, EC 1.1.1.35
   NAD-c0 + 3-Hydroxy-OPC4-CoA ⇌ H+-c0 + NADH-c0 + 3-Oxo-OPC4-CoA  (cytosol)
   Genes: NZ_KI912532_1_2270363_2272231

55. acyl-CoA oxidase (octadecanoyl-CoA), peroxisomal, EC 1.3.3.6
   H+-c0 + O2-c0 + strcoa-c0 → H2O2-c0 + (2E)-Octadecenoyl-CoA-c0  (cytosol)
   Genes: NZ_KI912532_1_343137_344297

56. 3-hydroxyacyl-CoA dehydratase (3-hydroxyoctadecanoyl-CoA), EC 4.2.1.17
   (S)-3-Hydroxyoctadecanoyl-CoA-c0 ⇌ H2O-c0 + (2E)-Octadecenoyl-CoA-c0  (cytosol)
   Genes: NZ_KI912532_1_2270378_2272243

57. Enoyl-CoA hydratase, EC 4.2.1.17
   H2O-c0 + H+-c0 + Methacrylyl-CoA-c0 ⇌ 3-Hydroxyisobutyryl-CoA  (cytosol)
   Genes: NZ_KI912532_1_2270378_2272243

58. 3-Hydroxy-2-methylpropanoate:NAD+ oxidoreductase, EC 1.1.1.35
   NAD-c0 + (2R)-3-hydroxy-2-methylpropanoate ⇌ H+-c0 + NADH-c0 + (S)-Methylmalonate semialdehyde-c0  (cytosol)
   Genes: NZ_KI912532_1_2270363_2272231

59. acyl-CoA oxidase (hexadecanoyl-CoA), peroxisomal, EC 1.3.3.6
   O2-c0 + Palmitoyl-CoA-c0 → H2O2-c0 + (2E)-Hexadecenoyl-CoA-c0  (cytosol)
   Genes: NZ_KI912532_1_343137_344297

60. (S)-3-Hydroxybutanoyl-CoA:NAD+ oxidoreductase, EC 1.1.1.35
   NAD-c0 + (S)-3-Hydroxybutyryl-CoA-c0 → H+-c0 + NADH-c0 + Acetoacetyl-CoA-c0  (cytosol)
   Genes: NZ_KI912532_1_2270363_2272231 Closed in the default model.

61. 3-hydroxyacyl-CoA dehydrogenase (3-oxooctadecanoyl-CoA), EC 1.1.1.35
   NAD-c0 + (S)-3-Hydroxyoctadecanoyl-CoA-c0 → H+-c0 + NADH-c0 + 3-Oxostearoyl-CoA-c0  (cytosol)
   Genes: NZ_KI912532_1_2270363_2272231

62. acyl-CoA oxidase, EC 1.3.3.6
   O2-c0 + Myristoyl-CoA-c0 → H2O2-c0 + (2E)-Tetradecenoyl-CoA-c0  (cytosol)
   Genes: NZ_KI912532_1_343137_344297

63. acyl-CoA oxidase (dodecanoyl-CoA), peroxisomal, EC 1.3.3.6
   O2-c0 + Lauroyl-CoA-c0 → H2O2-c0 + (2E)-Dodecenoyl-CoA-c0  (cytosol)
   Genes: NZ_KI912532_1_343137_344297

64. acyl-CoA oxidase (decanoyl-CoA), peroxisomal, EC 1.3.3.6
   O2-c0 + Decanoyl-CoA-c0 → H2O2-c0 + (2E)-Decenoyl-CoA-c0  (cytosol)
   Genes: NZ_KI912532_1_343137_344297

Genes: NZ_KI912532_1_2268105_2269373, NZ_KI912532_1_2270363_2272231, NZ_KI912532_1_2270378_2272243, NZ_KI912532_1_343137_344297